Metabolic pathways - Tetraodon nigroviridis (spotted green pufferfish) (part 2 of 13)
KEGG pathway tng01100
Organism: Tetraodon nigroviridis (spotted green pufferfish) (Eukaryotes > Animals > Fishes > other Teleostei)
Derived from the reference map by orthology, which does not show that the pathway is active here.
Only part of this genome's gene assignments is listed here.

[Glycolysis (Embden-Meyerhof pathway), glucose => pyruvate (module M00001, complete in this genome)]
Step 8: 3-Phospho-D-glycerate <=> 2-Phospho-D-glycerate. 2-Phospho-D-glycerate <=> 3-Phospho-D-glycerate (R01518, EC 5.4.2.11). Catalysed by 2,3-bisphosphoglycerate-dependent phosphoglycerate mutase: GSTEN00011651G001, GSTEN00016506G001, GSTEN00026289G001; bisphosphoglycerate/phosphoglycerate mutase: GSTEN00029715G001.
Step 9: 2-Phospho-D-glycerate <=> Phosphoenolpyruvate. 2-Phospho-D-glycerate <=> Phosphoenolpyruvate + H2O (R00658, EC 4.2.1.11). Catalysed by enolase 1/2/3: GSTEN00003809G001, GSTEN00004994G001, GSTEN00009644G001, GSTEN00027422G001.
Step 10: Phosphoenolpyruvate <=> Pyruvate. ATP + Pyruvate <=> ADP + Phosphoenolpyruvate (R00200, EC 2.7.1.40). Catalysed by pyruvate kinase: GSTEN00012066G001, GSTEN00015375G001, GSTEN00025632G001.

[De novo purine biosynthesis, PRPP + glutamine => IMP (module M00048, complete in this genome)]
Step 1: 5-Phospho-alpha-D-ribose 1-diphosphate + L-Glutamine <=> 5-Phosphoribosylamine. 5-Phosphoribosylamine + Diphosphate + L-Glutamate <=> L-Glutamine + 5-Phospho-alpha-D-ribose 1-diphosphate + H2O (R01072, EC 2.4.2.14). Catalysed by amidophosphoribosyltransferase: GSTEN00032746G001.
Step 2: 5-Phosphoribosylamine <=> 5'-Phosphoribosylglycinamide. ATP + 5-Phosphoribosylamine + Glycine <=> ADP + Orthophosphate + 5'-Phosphoribosylglycinamide (R04144, EC 6.3.4.13). Catalysed by phosphoribosylamine--glycine ligase / phosphoribosylglycinamide formyltransferase / phosphoribosylformylglycinamidine cyclo-ligase: GSTEN00015817G001.
Step 3: 5'-Phosphoribosylglycinamide <=> 5'-Phosphoribosyl-N-formylglycinamide. 10-Formyltetrahydrofolate + 5'-Phosphoribosylglycinamide <=> Tetrahydrofolate + 5'-Phosphoribosyl-N-formylglycinamide (R04325, EC 2.1.2.2). Catalysed by phosphoribosylamine--glycine ligase / phosphoribosylglycinamide formyltransferase / phosphoribosylformylglycinamidine cyclo-ligase: GSTEN00015817G001.
Step 4: 5'-Phosphoribosyl-N-formylglycinamide <=> 2-(Formamido)-N1-(5'-phosphoribosyl)acetamidine. ATP + 5'-Phosphoribosyl-N-formylglycinamide + L-Glutamine + H2O <=> ADP + Orthophosphate + 2-(Formamido)-N1-(5'-phosphoribosyl)acetamidine + L-Glutamate (R04463, EC 6.3.5.3). Catalysed by phosphoribosylformylglycinamidine synthase: GSTEN00020530G001.
Step 5: 2-(Formamido)-N1-(5'-phosphoribosyl)acetamidine <=> Aminoimidazole ribotide. ATP + 2-(Formamido)-N1-(5'-phosphoribosyl)acetamidine <=> ADP + Orthophosphate + Aminoimidazole ribotide (R04208, EC 6.3.3.1). Catalysed by phosphoribosylamine--glycine ligase / phosphoribosylglycinamide formyltransferase / phosphoribosylformylglycinamidine cyclo-ligase: GSTEN00015817G001.
Step 6: Aminoimidazole ribotide <=> 5-Carboxyamino-1-(5-phospho-D-ribosyl)imidazole. Reaction R07404.
Step 7: 5-Carboxyamino-1-(5-phospho-D-ribosyl)imidazole <=> 1-(5-Phospho-D-ribosyl)-5-amino-4-imidazolecarboxylate. Reaction R07405.
  Alternative to steps 6-7: Aminoimidazole ribotide <=> 1-(5-Phospho-D-ribosyl)-5-amino-4-imidazolecarboxylate. 1-(5-Phospho-D-ribosyl)-5-amino-4-imidazolecarboxylate <=> Aminoimidazole ribotide + CO2 (R04209, EC 4.1.1.21). Catalysed by phosphoribosylaminoimidazole carboxylase / phosphoribosylaminoimidazole-succinocarboxamide synthase: GSTEN00032745G001.
Step 8: 1-(5-Phospho-D-ribosyl)-5-amino-4-imidazolecarboxylate <=> 1-(5'-Phosphoribosyl)-5-amino-4-(N-succinocarboxamide)-imidazole. ATP + 1-(5-Phospho-D-ribosyl)-5-amino-4-imidazolecarboxylate + L-Aspartate <=> ADP + Orthophosphate + 1-(5'-Phosphoribosyl)-5-amino-4-(N-succinocarboxamide)-imidazole (R04591, EC 6.3.2.6). Catalysed by phosphoribosylaminoimidazole carboxylase / phosphoribosylaminoimidazole-succinocarboxamide synthase: GSTEN00032745G001.
Step 9: 1-(5'-Phosphoribosyl)-5-amino-4-(N-succinocarboxamide)-imidazole <=> 1-(5'-Phosphoribosyl)-5-amino-4-imidazolecarboxamide. 1-(5'-Phosphoribosyl)-5-amino-4-(N-succinocarboxamide)-imidazole <=> Fumarate + 1-(5'-Phosphoribosyl)-5-amino-4-imidazolecarboxamide (R04559, EC 4.3.2.2). Catalysed by adenylosuccinate lyase: GSTEN00021678G001.
Step 10: 1-(5'-Phosphoribosyl)-5-amino-4-imidazolecarboxamide <=> 1-(5'-Phosphoribosyl)-5-formamido-4-imidazolecarboxamide. 10-Formyltetrahydrofolate + 1-(5'-Phosphoribosyl)-5-amino-4-imidazolecarboxamide <=> Tetrahydrofolate + 1-(5'-Phosphoribosyl)-5-formamido-4-imidazolecarboxamide (R04560, EC 2.1.2.3). Catalysed by phosphoribosylaminoimidazolecarboxamide formyltransferase / IMP cyclohydrolase: GSTEN00018005G001.
Step 11: 1-(5'-Phosphoribosyl)-5-formamido-4-imidazolecarboxamide <=> IMP. IMP + H2O <=> 1-(5'-Phosphoribosyl)-5-formamido-4-imidazolecarboxamide (R01127, EC 3.5.4.10). Catalysed by phosphoribosylaminoimidazolecarboxamide formyltransferase / IMP cyclohydrolase: GSTEN00018005G001.

[Leucine degradation, leucine => acetoacetate + acetyl-CoA (module M00036, complete in this genome)]
Step 1: L-Leucine <=> 4-Methyl-2-oxopentanoate. L-Leucine + 2-Oxoglutarate <=> 4-Methyl-2-oxopentanoate + L-Glutamate (R01090, EC 2.6.1.42). Catalysed by branched-chain amino acid aminotransferase: GSTEN00013301G001.
Step 2: 4-Methyl-2-oxopentanoate + Enzyme N6-(lipoyl)lysine => [Dihydrolipoyllysine-residue (2-methylpropanoyl)transferase] S-(3-methylbutanoyl)dihydrolipoyllysine. 4-Methyl-2-oxopentanoate + Thiamin diphosphate <=> 3-Methyl-1-hydroxybutyl-ThPP + CO2 (R07601, EC 1.2.4.4). Catalysed by 2-oxoisovalerate dehydrogenase E1 component subunit alpha: GSTEN00001246G001, GSTEN00030201G001; 2-oxoisovalerate dehydrogenase E1 component subunit beta: GSTEN00013228G001. Then: 3-Methyl-1-hydroxybutyl-ThPP + Enzyme N6-(lipoyl)lysine <=> [Dihydrolipoyllysine-residue (2-methylpropanoyl)transferase] S-(3-methylbutanoyl)dihydrolipoyllysine + Thiamin diphosphate (R07602, EC 1.2.4.4). Catalysed by 2-oxoisovalerate dehydrogenase E1 component subunit alpha: GSTEN00001246G001, GSTEN00030201G001; 2-oxoisovalerate dehydrogenase E1 component subunit beta: GSTEN00013228G001.
Step 3: [Dihydrolipoyllysine-residue (2-methylpropanoyl)transferase] S-(3-methylbutanoyl)dihydrolipoyllysine <=> 3-Methylbutanoyl-CoA + Enzyme N6-(dihydrolipoyl)lysine. 3-Methylbutanoyl-CoA + Enzyme N6-(dihydrolipoyl)lysine <=> CoA + [Dihydrolipoyllysine-residue (2-methylpropanoyl)transferase] S-(3-methylbutanoyl)dihydrolipoyllysine (R04097, EC 2.3.1.168). Catalysed by 2-oxoisovalerate dehydrogenase E2 component (dihydrolipoyl transacylase): GSTEN00008274G001.
Step 4: Enzyme N6-(dihydrolipoyl)lysine <=> Enzyme N6-(lipoyl)lysine. Enzyme N6-(dihydrolipoyl)lysine + NAD+ <=> Enzyme N6-(lipoyl)lysine + NADH + H+ (R07618, EC 1.8.1.4). Catalysed by dihydrolipoyl dehydrogenase: GSTEN00007788G001.
Step 5: From the product of step 3: 3-Methylbutanoyl-CoA <=> 3-Methylcrotonyl-CoA. 3-Methylbutanoyl-CoA + FAD <=> 3-Methylcrotonyl-CoA + FADH2 (R04095, EC 1.3.8.4, 1.3.8.7). Catalysed by acyl-CoA dehydrogenase: GSTEN00012133G001; isovaleryl-CoA dehydrogenase: GSTEN00032196G001.
Step 6: 3-Methylcrotonyl-CoA <=> 3-Methylglutaconyl-CoA. ATP + 3-Methylcrotonyl-CoA + HCO3- <=> ADP + Orthophosphate + 3-Methylglutaconyl-CoA (R04138, EC 6.4.1.4). Catalysed by 3-methylcrotonyl-CoA carboxylase alpha subunit: GSTEN00013003G001; 3-methylcrotonyl-CoA carboxylase beta subunit: GSTEN00023172G001, GSTEN00029632G001.
Step 7: 3-Methylglutaconyl-CoA <=> (S)-3-Hydroxy-3-methylglutaryl-CoA. (S)-3-Hydroxy-3-methylglutaryl-CoA <=> 3-Methylglutaconyl-CoA + H2O (R02085, EC 4.2.1.18). Catalysed by methylglutaconyl-CoA hydratase: GSTEN00013650G001.
Step 8: (S)-3-Hydroxy-3-methylglutaryl-CoA <=> Acetoacetate. (S)-3-Hydroxy-3-methylglutaryl-CoA <=> Acetyl-CoA + Acetoacetate (R01360, EC 4.1.3.4). Catalysed by hydroxymethylglutaryl-CoA lyase: GSTEN00030684G001, GSTEN00031359G001.

[Gluconeogenesis, oxaloacetate => fructose-6P (module M00003, complete in this genome)]
Step 1: Oxaloacetate <=> Phosphoenolpyruvate. GTP + Oxaloacetate <=> GDP + Phosphoenolpyruvate + CO2 (R00431, EC 4.1.1.32). Catalysed by phosphoenolpyruvate carboxykinase (GTP): GSTEN00009627G001, GSTEN00032465G001. Alternatively: ITP + Oxaloacetate <=> IDP + Phosphoenolpyruvate + CO2 (R00726, EC 4.1.1.32). Catalysed by phosphoenolpyruvate carboxykinase (GTP): GSTEN00009627G001, GSTEN00032465G001.
Step 2: Phosphoenolpyruvate <=> 2-Phospho-D-glycerate. Reaction R00658 (GSTEN00003809G001, GSTEN00004994G001, GSTEN00009644G001, GSTEN00027422G001), as in step 9 of module M00001.
Step 3: 2-Phospho-D-glycerate <=> 3-Phospho-D-glycerate. Reaction R01518 (GSTEN00011651G001, GSTEN00016506G001, GSTEN00026289G001, GSTEN00029715G001), as in step 8 of module M00001.
Step 4: 3-Phospho-D-glycerate <=> 3-Phospho-D-glyceroyl phosphate. Reaction R01512 (GSTEN00014631G001), as in step 7 of module M00001.
Step 5: 3-Phospho-D-glyceroyl phosphate <=> D-Glyceraldehyde 3-phosphate. Reaction R01061 (GSTEN00015338G001, GSTEN00035345G001), as in step 6 of module M00001.
Step 6: D-Glyceraldehyde 3-phosphate <=> Glycerone phosphate. Reaction R01015 (GSTEN00005289G001), as in step 5 of module M00001.
Step 7: Glycerone phosphate + D-Glyceraldehyde 3-phosphate <=> D-Fructose 1,6-bisphosphate. Reaction R01068 (GSTEN00000068G001, GSTEN00018960G001, GSTEN00026570G001, GSTEN00028308G001, GSTEN00030103G001), as in step 4 of module M00001.
Step 8: D-Fructose 1,6-bisphosphate <=> D-Fructose 6-phosphate. D-Fructose 1,6-bisphosphate + H2O <=> D-Fructose 6-phosphate + Orthophosphate (R00762, EC 3.1.3.11). Catalysed by fructose-1,6-bisphosphatase I: GSTEN00025164G001, GSTEN00029093G001, GSTEN00029094G001.

[Glucuronate pathway (uronate pathway) (module M00014, complete in this genome)]
Step 1: UDP-glucose <=> UDP-glucuronate. UDP-glucose + H2O + 2 NAD+ <=> UDP-glucuronate + 2 NADH + 2 H+ (R00286, EC 1.1.1.22). Catalysed by UDPglucose 6-dehydrogenase: GSTEN00010193G001.
Step 2: UDP-glucuronate <=> beta-D-Glucuronoside. UDP-glucuronate + ROH <=> UDP + beta-D-Glucuronoside (R01383, EC 2.4.1.17). Catalysed by glucuronosyltransferase: GSTEN00006735G001, GSTEN00015096G001, GSTEN00018873G001, GSTEN00022307G001, GSTEN00022482G001, GSTEN00022484G001, GSTEN00024786G001, GSTEN00024799G001, GSTEN00035125G001, GSTEN00038705G001.
Step 3: beta-D-Glucuronoside <=> D-Glucuronate. H2O + beta-D-Glucuronoside <=> D-Glucuronate + Alcohol (R01478, EC 3.2.1.31). Catalysed by beta-glucuronidase: GSTEN00016274G001; klotho: GSTEN00018857G001.
Step 4: D-Glucuronate <=> L-Gulonate. L-Gulonate + NADP+ <=> D-Glucuronate + NADPH + H+ (R01481, EC 1.1.1.2). Catalysed by alcohol dehydrogenase (NADP+): GSTEN00020419G001, GSTEN00028647G001.
Step 5: L-Gulonate <=> 3-Dehydro-L-gulonate. L-Gulonate + NAD+ <=> 3-Dehydro-L-gulonate + NADH + H+ (R02640, EC 1.1.1.45). Catalysed by L-gulonate 3-dehydrogenase: GSTEN00029164G001.
Step 6: 3-Dehydro-L-gulonate <=> L-Xylulose. 3-Dehydro-L-gulonate <=> L-Xylulose + CO2 (R01905, EC 4.1.1.34). Catalysed by dehydro-L-gulonate decarboxylase: GSTEN00018838G001.
Step 7: L-Xylulose <=> Xylitol. Xylitol + NADP+ <=> L-Xylulose + NADPH + H+ (R01904, EC 1.1.1.10). Catalysed by L-xylulose reductase: GSTEN00005495G001.
Step 8: Xylitol <=> D-Xylulose. Xylitol + NAD+ <=> D-Xylulose + NADH + H+ (R01896, EC 1.1.1.14). Catalysed by L-iditol 2-dehydrogenase: GSTEN00017839G001.
Step 9: D-Xylulose <=> D-Xylulose 5-phosphate. ATP + D-Xylulose <=> ADP + D-Xylulose 5-phosphate (R01639, EC 2.7.1.17). Catalysed by xylulokinase: GSTEN00025315G001.

[N-glycan biosynthesis, complex type (module M00075, complete in this genome)]
Step 1: (GlcNAc)3 (Man)5 (Asn)1 <=> (GlcNAc)3 (Man)3 (Asn)1. G00013 + 2 H2O <=> G00014 + 2 alpha-D-Mannose (R05984, EC 3.2.1.114). Catalysed by alpha-mannosidase II: GSTEN00003927G001, GSTEN00022835G001.
Step 2: (GlcNAc)3 (Man)3 (Asn)1 <=> (GlcNAc)4 (Man)3 (Asn)1. UDP-N-acetyl-D-glucosamine + G00014 <=> UDP + G00015 (R05985, EC 2.4.1.143). Catalysed by alpha-1,6-mannosyl-glycoprotein beta-1,2-N-acetylglucosaminyltransferase: GSTEN00003366G001.
Step 3: (GlcNAc)4 (Man)3 (Asn)1 <=> (GlcNAc)5 (Man)3 (Asn)1. UDP-N-acetyl-D-glucosamine + G00015 <=> UDP + G00019 (R05986, EC 2.4.1.144). Catalysed by beta-1,4-mannosyl-glycoprotein beta-1,4-N-acetylglucosaminyltransferase: GSTEN00034827G001.
Step 4: From the product of step 2: (GlcNAc)4 (Man)3 (Asn)1 <=> (GlcNAc)5 (Man)3 (Asn)1. UDP-N-acetyl-D-glucosamine + G00015 <=> UDP + G00020 (R05987, EC 2.4.1.145). Catalysed by alpha-1,3-mannosylglycoprotein beta-1,4-N-acetylglucosaminyltransferase A/B: GSTEN00025942G001.
Step 5: (GlcNAc)5 (Man)3 (Asn)1 <=> (GlcNAc)6 (Man)3 (Asn)1. UDP-N-acetyl-D-glucosamine + G00020 <=> UDP + G00021 (R05991, EC 2.4.1.155). Catalysed by alpha-1,3(6)-mannosylglycoprotein beta-1,6-N-acetyl-glucosaminyltransferase: GSTEN00006450G001, GSTEN00013473G001; mannosyl alpha-1,6-glycoprotein beta-1,6-N-acetyl-glucosaminyltransferase, isozyme B: GSTEN00021837G001.
Step 6: (GlcNAc)6 (Man)3 (Asn)1 <=> (GlcNAc)7 (Man)3 (Asn)1. UDP-N-acetyl-D-glucosamine + G00021 <=> UDP + G00022 (R05992, EC 2.4.1.201). Catalysed by alpha-1,3-mannosylglycoprotein beta-1,4-N-acetylglucosaminyltransferase C: GSTEN00012385G001, GSTEN00025653G001, GSTEN00025676G001.
Step 7: From the product of step 2: (GlcNAc)4 (Man)3 (Asn)1 <=> Core fucose. GDP-L-fucose + G00015 <=> GDP + Core fucose (R05988, EC 2.4.1.68). Catalysed by glycoprotein 6-alpha-L-fucosyltransferase: GSTEN00023005G001.
Step 8: Core fucose <=> (Gal)2 (GlcNAc)4 (LFuc)1 (Man)3 (Asn)1. 2 UDP-D-galactose + Core fucose <=> 2 UDP + G00017 (R05989, EC 2.4.1.38). Catalysed by beta-1,4-galactosyltransferase 1: GSTEN00007296G001, GSTEN00010496G001, GSTEN00012074G001; beta-1,4-galactosyltransferase 2: GSTEN00026511G001; beta-1,4-galactosyltransferase 3: GSTEN00006674G001, GSTEN00007669G001.
Step 9: (Gal)2 (GlcNAc)4 (LFuc)1 (Man)3 (Asn)1 <=> DS 3. 2 CMP-N-acetylneuraminate + G00017 <=> 2 CMP + DS 3 (R05990, EC 2.4.3.1). Catalysed by beta-galactoside alpha-2,6-sialyltransferase (sialyltransferase 1): GSTEN00014664G001.

[Adenine ribonucleotide degradation, AMP => Urate (module M00958, complete in this genome)]
Step 1: AMP <=> IMP. AMP + H2O <=> IMP + Ammonia (R00181, EC 3.5.4.6). Catalysed by AMP deaminase: GSTEN00017785G001, GSTEN00020565G001, GSTEN00025679G001, GSTEN00027322G001, GSTEN00028195G001.
Step 2: IMP <=> Inosine. IMP + H2O <=> Inosine + Orthophosphate (R01126, EC 3.1.3.5). Catalysed by 5'-nucleotidase: GSTEN00003310G001, GSTEN00014222G001, GSTEN00016053G001, GSTEN00017338G001, GSTEN00022699G001, GSTEN00023022G001, GSTEN00026217G001, GSTEN00032443G001; 5'-nucleotidase: GSTEN00003971G001.
Step 3: From the substrate of step 1: AMP <=> Adenosine. AMP + H2O <=> Adenosine + Orthophosphate (R00183, EC 3.1.3.5). Catalysed by 5'-nucleotidase: GSTEN00003310G001, GSTEN00014222G001, GSTEN00016053G001, GSTEN00017338G001, GSTEN00022699G001, GSTEN00023022G001, GSTEN00026217G001, GSTEN00032443G001; 5'-nucleotidase: GSTEN00003971G001.
Step 4: Adenosine <=> Inosine. Adenosine + H2O <=> Inosine + Ammonia (R01560, EC 3.5.4.4). Catalysed by adenosine deaminase: GSTEN00023391G001; purine-nucleoside/S-methyl-5'-thioadenosine phosphorylase / adenosine deaminase: GSTEN00035876G001; adenosine deaminase CECR1: GSTEN00016743G001, GSTEN00021546G001.
Step 5: Inosine <=> Hypoxanthine. Inosine + Orthophosphate <=> Hypoxanthine + alpha-D-Ribose 1-phosphate (R01863, EC 2.4.2.1). Catalysed by purine-nucleoside phosphorylase: GSTEN00011807G001, GSTEN00014282G001, GSTEN00038767G001; purine-nucleoside/S-methyl-5'-thioadenosine phosphorylase / adenosine deaminase: GSTEN00035876G001.
Step 6: Hypoxanthine <=> Xanthine. Hypoxanthine + NAD+ + H2O <=> Xanthine + NADH + H+ (R01768, EC 1.17.1.4). Catalysed by xanthine dehydrogenase/oxidase: GSTEN00012569G001. Alternatively: Hypoxanthine + Oxygen + H2O <=> Xanthine + Hydrogen peroxide (R01769, EC 1.17.3.2). Catalysed by xanthine dehydrogenase/oxidase: GSTEN00012569G001.
Step 7: Xanthine <=> Urate. Xanthine + NAD+ + H2O <=> Urate + NADH + H+ (R02103, EC 1.17.1.4). Catalysed by xanthine dehydrogenase/oxidase: GSTEN00012569G001. Alternatively: Xanthine + H2O + Oxygen <=> Urate + Hydrogen peroxide (R02107, EC 1.17.3.2). Catalysed by xanthine dehydrogenase/oxidase: GSTEN00012569G001.

[Deoxyribonucleotide biosynthesis, ADP/GDP/CDP/UDP => dATP/dGTP/dCTP/dUTP (module M00053, complete in this genome)]
Step 1: ADP <=> dADP. dADP + Thioredoxin disulfide + H2O <=> Thioredoxin + ADP (R02017, EC 1.17.4.1). Catalysed by ribonucleoside-diphosphate reductase subunit M1: GSTEN00014797G001, GSTEN00022159G001; ribonucleoside-diphosphate reductase subunit M2: GSTEN00000721G001, GSTEN00003453G001, GSTEN00003455G001, GSTEN00003458G001, GSTEN00012923G001.
Step 2: dADP <=> dATP. ATP + dADP <=> ADP + dATP (R01137, EC 2.7.4.6). Catalysed by nucleoside-diphosphate kinase: GSTEN00002334G001, GSTEN00004660G001, GSTEN00021805G001, GSTEN00025766G001, GSTEN00025768G001, GSTEN00030305G001, GSTEN00035067G001.
Step 3: New starting compound: GDP <=> dGDP. dGDP + Thioredoxin disulfide + H2O <=> GDP + Thioredoxin (R02019, EC 1.17.4.1). Catalysed by ribonucleoside-diphosphate reductase subunit M1: GSTEN00014797G001, GSTEN00022159G001; ribonucleoside-diphosphate reductase subunit M2: GSTEN00000721G001, GSTEN00003453G001, GSTEN00003455G001, GSTEN00003458G001, GSTEN00012923G001.
Step 4: dGDP <=> dGTP. ATP + dGDP <=> ADP + dGTP (R01857, EC 2.7.4.6). Catalysed by nucleoside-diphosphate kinase: GSTEN00002334G001, GSTEN00004660G001, GSTEN00021805G001, GSTEN00025766G001, GSTEN00025768G001, GSTEN00030305G001, GSTEN00035067G001.
Step 5: New starting compound: CDP <=> dCDP. dCDP + Thioredoxin disulfide + H2O <=> Thioredoxin + CDP (R02024, EC 1.17.4.1). Catalysed by ribonucleoside-diphosphate reductase subunit M1: GSTEN00014797G001, GSTEN00022159G001; ribonucleoside-diphosphate reductase subunit M2: GSTEN00000721G001, GSTEN00003453G001, GSTEN00003455G001, GSTEN00003458G001, GSTEN00012923G001.
Step 6: dCDP <=> dCTP. ATP + dCDP <=> ADP + dCTP (R02326, EC 2.7.4.6). Catalysed by nucleoside-diphosphate kinase: GSTEN00002334G001, GSTEN00004660G001, GSTEN00021805G001, GSTEN00025766G001, GSTEN00025768G001, GSTEN00030305G001, GSTEN00035067G001.
Step 7: New starting compound: UDP <=> dUDP. dUDP + Thioredoxin disulfide + H2O <=> Thioredoxin + UDP (R02018, EC 1.17.4.1). Catalysed by ribonucleoside-diphosphate reductase subunit M1: GSTEN00014797G001, GSTEN00022159G001; ribonucleoside-diphosphate reductase subunit M2: GSTEN00000721G001, GSTEN00003453G001, GSTEN00003455G001, GSTEN00003458G001, GSTEN00012923G001.
Step 8: dUDP <=> dUTP. ATP + dUDP <=> ADP + dUTP (R02331, EC 2.7.4.6). Catalysed by nucleoside-diphosphate kinase: GSTEN00002334G001, GSTEN00004660G001, GSTEN00021805G001, GSTEN00025766G001, GSTEN00025768G001, GSTEN00030305G001, GSTEN00035067G001.

[Citrate cycle, first carbon oxidation, oxaloacetate => 2-oxoglutarate (module M00010, complete in this genome)]
Step 1: Oxaloacetate + Acetyl-CoA <=> Citrate. Citrate + CoA <=> Acetyl-CoA + H2O + Oxaloacetate (R00351, EC 2.3.3.1). Catalysed by citrate synthase: GSTEN00023547G001.
Step 2: Citrate <=> Isocitrate. Citrate <=> cis-Aconitate + H2O (R01325, EC 4.2.1.3). Catalysed by aconitate hydratase: GSTEN00009462G001, GSTEN00024238G001. Then: Isocitrate <=> cis-Aconitate + H2O (R01900, EC 4.2.1.3). Catalysed by aconitate hydratase: GSTEN00009462G001, GSTEN00024238G001. Alternatively: Citrate <=> Isocitrate (R01324, EC 4.2.1.3). Catalysed by aconitate hydratase: GSTEN00009462G001, GSTEN00024238G001.
Step 3: Isocitrate <=> 2-Oxoglutarate. Isocitrate + NADP+ <=> Oxalosuccinate + NADPH + H+ (R01899, EC 1.1.1.42). Catalysed by isocitrate dehydrogenase: GSTEN00021458G001, GSTEN00021781G001, GSTEN00035635G001. Then: Oxalosuccinate <=> 2-Oxoglutarate + CO2 (R00268, EC 1.1.1.42). Catalysed by isocitrate dehydrogenase: GSTEN00021458G001, GSTEN00021781G001, GSTEN00035635G001. Alternatively: Isocitrate + NADP+ <=> 2-Oxoglutarate + CO2 + NADPH + H+ (R00267, EC 1.1.1.42). Catalysed by isocitrate dehydrogenase: GSTEN00021458G001, GSTEN00021781G001, GSTEN00035635G001. Alternatively: Isocitrate + NAD+ <=> 2-Oxoglutarate + CO2 + NADH + H+ (R00709, EC 1.1.1.41). Catalysed by isocitrate dehydrogenase (NAD+): GSTEN00015984G001, GSTEN00020960G001, GSTEN00028116G001.

[beta-Oxidation, peroxisome, VLCFA (module M00861, complete in this genome)]
Step 1: (6Z,9Z,12Z,15Z,18Z,21Z)-Tetracosahexaenoyl-CoA => (2E,6Z,9Z,12Z,15Z,18Z,21Z)-Tetracosaheptaenoyl-CoA. (6Z,9Z,12Z,15Z,18Z,21Z)-Tetracosahexaenoyl-CoA + Oxygen <=> (2E,6Z,9Z,12Z,15Z,18Z,21Z)-Tetracosaheptaenoyl-CoA + Hydrogen peroxide (R07934, EC 1.3.3.6). Catalysed by acyl-CoA oxidase: GSTEN00006680G001, GSTEN00032511G001.
Step 2: (2E,6Z,9Z,12Z,15Z,18Z,21Z)-Tetracosaheptaenoyl-CoA => (3R,6Z,9Z,12Z,15Z,18Z,21Z)-3-Hydroxytetracosahexaenoyl-CoA. (3R,6Z,9Z,12Z,15Z,18Z,21Z)-3-Hydroxytetracosahexaenoyl-CoA <=> (2E,6Z,9Z,12Z,15Z,18Z,21Z)-Tetracosaheptaenoyl-CoA + H2O (R07935, EC 4.2.1.119). Catalysed by (3R)-3-hydroxyacyl-CoA dehydrogenase / 3a,7a,12a-trihydroxy-5b-cholest-24-enoyl-CoA hydratase / enoyl-CoA hydratase 2: GSTEN00030945G001.
Step 3: (3R,6Z,9Z,12Z,15Z,18Z,21Z)-3-Hydroxytetracosahexaenoyl-CoA => (6Z,9Z,12Z,15Z,18Z,21Z)-3-Oxotetracosahexaenoyl-CoA. (3R,6Z,9Z,12Z,15Z,18Z,21Z)-3-Hydroxytetracosahexaenoyl-CoA + NAD+ <=> (6Z,9Z,12Z,15Z,18Z,21Z)-3-Oxotetracosahexaenoyl-CoA + NADH + H+ (R07936, EC 1.1.1.-). Catalysed by (3R)-3-hydroxyacyl-CoA dehydrogenase / 3a,7a,12a-trihydroxy-5b-cholest-24-enoyl-CoA hydratase / enoyl-CoA hydratase 2: GSTEN00030945G001.
Step 4: (6Z,9Z,12Z,15Z,18Z,21Z)-3-Oxotetracosahexaenoyl-CoA => (4Z,7Z,10Z,13Z,16Z,19Z)-Docosahexaenoyl-CoA. (4Z,7Z,10Z,13Z,16Z,19Z)-Docosahexaenoyl-CoA + Acetyl-CoA <=> CoA + (6Z,9Z,12Z,15Z,18Z,21Z)-3-Oxotetracosahexaenoyl-CoA (R07937, EC 2.3.1.176). Catalysed by sterol carrier protein 2: GSTEN00013363G001.
Step 5: New starting compound: (6Z,9Z,12Z,15Z,18Z)-Tetracosapentaenoyl-CoA => (2E,6Z,9Z,12Z,15Z,18Z)-Tetracosahexaenoyl-CoA. (6Z,9Z,12Z,15Z,18Z)-Tetracosapentaenoyl-CoA + Oxygen <=> (2E,6Z,9Z,12Z,15Z,18Z)-Tetracosahexaenoyl-CoA + Hydrogen peroxide (R07950, EC 1.3.3.6). Catalysed by acyl-CoA oxidase: GSTEN00006680G001, GSTEN00032511G001.
Step 6: (2E,6Z,9Z,12Z,15Z,18Z)-Tetracosahexaenoyl-CoA => (3R,6Z,9Z,12Z,15Z,18Z)-3-Hydroxytetracosapentaenoyl-CoA. (3R,6Z,9Z,12Z,15Z,18Z)-3-Hydroxytetracosapentaenoyl-CoA <=> (2E,6Z,9Z,12Z,15Z,18Z)-Tetracosahexaenoyl-CoA + H2O (R07951, EC 4.2.1.119). Catalysed by (3R)-3-hydroxyacyl-CoA dehydrogenase / 3a,7a,12a-trihydroxy-5b-cholest-24-enoyl-CoA hydratase / enoyl-CoA hydratase 2: GSTEN00030945G001.
Step 7: (3R,6Z,9Z,12Z,15Z,18Z)-3-Hydroxytetracosapentaenoyl-CoA => (6Z,9Z,12Z,15Z,18Z)-3-Oxotetracosapentaenoyl-CoA. (3R,6Z,9Z,12Z,15Z,18Z)-3-Hydroxytetracosapentaenoyl-CoA + NAD+ <=> (6Z,9Z,12Z,15Z,18Z)-3-Oxotetracosapentaenoyl-CoA + NADH + H+ (R07952, EC 1.1.1.-). Catalysed by (3R)-3-hydroxyacyl-CoA dehydrogenase / 3a,7a,12a-trihydroxy-5b-cholest-24-enoyl-CoA hydratase / enoyl-CoA hydratase 2: GSTEN00030945G001.
Step 8: (6Z,9Z,12Z,15Z,18Z)-3-Oxotetracosapentaenoyl-CoA => (4Z,7Z,10Z,13Z,16Z)-Docosapentaenoyl-CoA. (4Z,7Z,10Z,13Z,16Z)-Docosapentaenoyl-CoA + Acetyl-CoA <=> CoA + (6Z,9Z,12Z,15Z,18Z)-3-Oxotetracosapentaenoyl-CoA (R07953, EC 2.3.1.176). Catalysed by sterol carrier protein 2: GSTEN00013363G001.

[Heme biosynthesis, animals and fungi, glycine => heme (module M00868, complete in this genome)]
Step 1: Glycine <=> 5-Aminolevulinate. Succinyl-CoA + Glycine <=> 5-Aminolevulinate + CoA + CO2 (R00830, EC 2.3.1.37). Catalysed by 5-aminolevulinate synthase: GSTEN00010369G001, GSTEN00023716G001, GSTEN00027613G001.
Step 2: 5-Aminolevulinate <=> Porphobilinogen. 2 5-Aminolevulinate <=> Porphobilinogen + 2 H2O (R00036, EC 4.2.1.24). Catalysed by porphobilinogen synthase: GSTEN00009256G001.
Step 3: Porphobilinogen <=> Hydroxymethylbilane. 4 Porphobilinogen + H2O <=> Hydroxymethylbilane + 4 Ammonia (R00084, EC 2.5.1.61). Catalysed by hydroxymethylbilane synthase: GSTEN00000647G001, GSTEN00006749G001, GSTEN00026829G001.
Step 4: Hydroxymethylbilane <=> Uroporphyrinogen III. Hydroxymethylbilane <=> Uroporphyrinogen III + H2O (R03165, EC 4.2.1.75). Catalysed by uroporphyrinogen-III synthase: GSTEN00019632G001.
Step 5: Uroporphyrinogen III <=> Coproporphyrinogen III. Uroporphyrinogen III <=> Coproporphyrinogen III + 4 CO2 (R03197, EC 4.1.1.37). Catalysed by uroporphyrinogen decarboxylase: GSTEN00032672G001.
Step 6: Coproporphyrinogen III <=> Protoporphyrinogen IX. Coproporphyrinogen III + Oxygen <=> Protoporphyrinogen IX + 2 CO2 + 2 H2O (R03220, EC 1.3.3.3). Catalysed by coproporphyrinogen III oxidase: GSTEN00028915G001.
Step 7: Protoporphyrinogen IX <=> Protoporphyrin. Protoporphyrinogen IX + 3 Oxygen <=> Protoporphyrin + 3 Hydrogen peroxide (R03222, EC 1.3.3.4). Catalysed by protoporphyrinogen/coproporphyrinogen III oxidase: GSTEN00021979G001.
Step 8: Protoporphyrin <=> Heme. Protoporphyrin + Fe2+ <=> Heme + 2 H+ (R00310, EC 4.98.1.1). Catalysed by protoporphyrin/coproporphyrin ferrochelatase: GSTEN00013956G001.

[NAD biosynthesis, tryptophan => quinolinate => NAD (module M00912, complete in this genome)]
Step 1: L-Tryptophan <=> L-Formylkynurenine. L-Tryptophan + Oxygen <=> L-Formylkynurenine (R00678, EC 1.13.11.11, 1.13.11.52). Catalysed by tryptophan 2,3-dioxygenase: GSTEN00024408G001; indoleamine 2,3-dioxygenase: GSTEN00020439G001.
Step 2: L-Formylkynurenine <=> L-Kynurenine. L-Formylkynurenine + H2O <=> Formate + L-Kynurenine (R01959, EC 3.5.1.9). Catalysed by arylformamidase: GSTEN00026237G001.
Step 3: L-Kynurenine <=> 3-Hydroxy-L-kynurenine. L-Kynurenine + Oxygen + NADPH + H+ <=> 3-Hydroxy-L-kynurenine + NADP+ + H2O (R01960, EC 1.14.13.9). Catalysed by kynurenine 3-monooxygenase: GSTEN00003719G001, GSTEN00003720G001.
Step 4: 3-Hydroxy-L-kynurenine <=> 3-Hydroxyanthranilate. 3-Hydroxy-L-kynurenine + H2O <=> 3-Hydroxyanthranilate + L-Alanine (R02668, EC 3.7.1.3). Catalysed by kynureninase: GSTEN00031886G001.
Step 5: 3-Hydroxyanthranilate <=> 2-Amino-3-carboxymuconate semialdehyde. 3-Hydroxyanthranilate + Oxygen <=> 2-Amino-3-carboxymuconate semialdehyde (R02665, EC 1.13.11.6). Catalysed by 3-hydroxyanthranilate 3,4-dioxygenase: GSTEN00031759G001.
Step 6: 2-Amino-3-carboxymuconate semialdehyde <=> Quinolinate. Quinolinate + H2O <=> 2-Amino-3-carboxymuconate semialdehyde (R04293). Non-enzymatic.
Step 7: Quinolinate <=> Nicotinate D-ribonucleotide. Nicotinate D-ribonucleotide + Diphosphate + CO2 <=> Quinolinate + 5-Phospho-alpha-D-ribose 1-diphosphate (R03348, EC 2.4.2.19). Catalysed by nicotinate-nucleotide pyrophosphorylase (carboxylating): GSTEN00032500G001.
Step 8: Nicotinate D-ribonucleotide <=> Deamino-NAD+. ATP + Nicotinate D-ribonucleotide <=> Diphosphate + Deamino-NAD+ (R03005, EC 2.7.7.1, 2.7.7.18). Catalysed by nicotinamide mononucleotide adenylyltransferase: GSTEN00005577G001, GSTEN00020939G001, GSTEN00028236G001.
Step 9: Deamino-NAD+ <=> NAD+. ATP + Deamino-NAD+ + L-Glutamine + H2O <=> AMP + Diphosphate + NAD+ + L-Glutamate (R00257, EC 6.3.5.1). Catalysed by NAD+ synthase (glutamine-hydrolysing): GSTEN00005152G001.

[Ubiquinone biosynthesis, eukaryotes, 4-hydroxybenzoate + polyprenyl-PP => ubiquinone (module M00128, complete in this genome)]
Step 1: 4-Hydroxybenzoate + all-trans-Polyprenyl diphosphate <=> 4-Hydroxy-3-polyprenylbenzoate. all-trans-Polyprenyl diphosphate + 4-Hydroxybenzoate <=> 4-Hydroxy-3-polyprenylbenzoate + Diphosphate (R05000, EC 2.5.1.39). Catalysed by 4-hydroxybenzoate polyprenyltransferase: GSTEN00028987G001.
Step 2: 4-Hydroxy-3-polyprenylbenzoate <=> 3,4-Dihydroxy-5-polyprenylbenzoate. 4-Hydroxy-3-polyprenylbenzoate + 2 Reduced [2Fe-2S] ferredoxin + Oxygen + 2 H+ <=> 3,4-Dihydroxy-5-polyprenylbenzoate + 2 Oxidized [2Fe-2S] ferredoxin + H2O (R08770, EC 1.14.15.45). Catalysed by 4-hydroxy-3-polyprenylbenzoate 5-hydroxylase / 2-methoxy-6-polyprenylphenol 4-hydroxylase: GSTEN00032295G001.
Step 3: 3,4-Dihydroxy-5-polyprenylbenzoate <=> 3-Methoxy-4-hydroxy-5-polyprenylbenzoate. 3,4-Dihydroxy-5-polyprenylbenzoate + S-Adenosyl-L-methionine <=> 3-Methoxy-4-hydroxy-5-polyprenylbenzoate + S-Adenosyl-L-homocysteine (R08771, EC 2.1.1.114). Catalysed by polyprenyldihydroxybenzoate methyltransferase / 3-demethylubiquinol 3-O-methyltransferase: GSTEN00013481G001.
Step 4: 3-Methoxy-4-hydroxy-5-polyprenylbenzoate <=> 2-Polyprenyl-6-methoxyphenol. 3-Methoxy-4-hydroxy-5-polyprenylbenzoate <=> 2-Polyprenyl-6-methoxyphenol + CO2 (R08772, EC 4.1.1.130). Catalysed by 4-hydroxy-3-methoxy-5-polyprenylbenzoate decarboxylase: GSTEN00017169G001.
Step 5: 2-Polyprenyl-6-methoxyphenol <=> 2-Methoxy-6-all-trans-polyprenyl-1,4-benzoquinol. 2-Polyprenyl-6-methoxyphenol + 2 Reduced [2Fe-2S] ferredoxin + Oxygen + 2 H+ <=> 2-Methoxy-6-all-trans-polyprenyl-1,4-benzoquinol + 2 Oxidized [2Fe-2S] ferredoxin + H2O (R13426, EC 1.14.15.46). Catalysed by 4-hydroxy-3-polyprenylbenzoate 5-hydroxylase / 2-methoxy-6-polyprenylphenol 4-hydroxylase: GSTEN00032295G001.
Step 6: 2-Methoxy-6-all-trans-polyprenyl-1,4-benzoquinol <=> 5-Methoxy-2-methyl-3-(all-trans-polyprenyl)benzene-1,4-diol. S-Adenosyl-L-methionine + 2-Methoxy-6-all-trans-polyprenyl-1,4-benzoquinol <=> S-Adenosyl-L-homocysteine + 5-Methoxy-2-methyl-3-(all-trans-polyprenyl)benzene-1,4-diol (R09737, EC 2.1.1.201). Catalysed by 2-methoxy-6-polyprenyl-1,4-benzoquinol methylase: GSTEN00002793G001, GSTEN00029073G001.
Step 7: 5-Methoxy-2-methyl-3-(all-trans-polyprenyl)benzene-1,4-diol => 2-Polyprenyl-3-methyl-6-methoxy-1,4-benzoquinone. Reaction R13456.
Step 8: 2-Polyprenyl-3-methyl-6-methoxy-1,4-benzoquinone <=> 2-Polyprenyl-3-methyl-5-hydroxy-6-methoxy-1,4-benzoquinone. 2-Polyprenyl-3-methyl-6-methoxy-1,4-benzoquinone + NADH + Oxygen <=> 2-Polyprenyl-3-methyl-5-hydroxy-6-methoxy-1,4-benzoquinone + NAD+ + H2O (R13408, EC 1.14.13.253). Catalysed by 3-demethoxyubiquinone 3-hydroxylase (NADH): GSTEN00022667G001.
Step 9: 2-Polyprenyl-3-methyl-5-hydroxy-6-methoxy-1,4-benzoquinone <=> Ubiquinone. 2-Polyprenyl-3-methyl-5-hydroxy-6-methoxy-1,4-benzoquinone + S-Adenosyl-L-methionine <=> Ubiquinone + S-Adenosyl-L-homocysteine (R08781, EC 2.1.1.64). Catalysed by polyprenyldihydroxybenzoate methyltransferase / 3-demethylubiquinol 3-O-methyltransferase: GSTEN00013481G001.

[Tryptophan metabolism, tryptophan => kynurenine => 2-aminomuconate (module M00038, complete in this genome)]
Step 1: L-Tryptophan <=> L-Formylkynurenine. Reaction R00678 (GSTEN00024408G001, GSTEN00020439G001), as in step 1 of module M00912.
Step 2: L-Formylkynurenine <=> L-Kynurenine. Reaction R01959 (GSTEN00026237G001), as in step 2 of module M00912.
Step 3: L-Kynurenine <=> 3-Hydroxy-L-kynurenine. Reaction R01960 (GSTEN00003719G001, GSTEN00003720G001), as in step 3 of module M00912.
Step 4: 3-Hydroxy-L-kynurenine <=> 3-Hydroxyanthranilate. Reaction R02668 (GSTEN00031886G001), as in step 4 of module M00912.
Step 5: 3-Hydroxyanthranilate <=> 2-Amino-3-carboxymuconate semialdehyde. Reaction R02665 (GSTEN00031759G001), as in step 5 of module M00912.
